Xenobiotic tolerance in an organism or community that the file does not name
Subsystem of 638_or_mb1_mdr_rdr_dp_mb2_lib_bz_fix (JorgeAEP/JorgeEspejel_MasterThesis), a genome-scale metabolic model of an organism or community that the file does not name. It holds 8 reactions and 1 gene.
The model file names no subsystems; reactions are grouped by the subsystem or pathway that their identifiers have in BiGG, VMH, KEGG or MetaCyc, so a group may be only a fragment of its pathway.

- H+ + 2 Nicotinamide adenine dinucleotide phosphate - reduced + 2 4 6 Trinitrotoluene => 4 Hydroxylamino 2 6 dinitrotoluene + H2O + 2 Nicotinamide adenine dinucleotide phosphate in the cytosol. TNT nitroreductase 4 Hydroxylamino 2 6 dinitrotoluene, encoded by PIEJJB_02841.
- 4 Hydroxylamino 2 6 dinitrotoluene + 2 4 6 trinitrotoluene Meisenheimer dihydride complex => N N bis 3 5 dinitrotolyl amine + H2O + Nitrite in the cytosol. 2 4 6 dinitrotoluene meisenheimer dihydrideTNT derived hydroxylamines condensation, spontaneous (no gene).
- N N bis 3 5 dinitrotolyl amine [cytosol] + H+ [periplasm] => N N bis 3 5 dinitrotolyl amine [extracellular space] + H+ [cytosol]. N N bis 3 5 dinitrotolyl  amine extrusion pump, no gene assigned.
- H+ + 2 Nicotinamide adenine dinucleotide phosphate - reduced + 2 4 6 Trinitrotoluene => 2 Hydroxylamino 4 6 dinitrotoluene + H2O + 2 Nicotinamide adenine dinucleotide phosphate in the cytosol. TNT nitroreductase 2 Hydroxylamino 4 6 dinitrotoluene, encoded by PIEJJB_02841.
- 2 Hydroxylamino 4 6 dinitrotoluene + 2 4 6 trinitrotoluene Meisenheimer dihydride complex => N 2 methyl 3 5 dinitrophenyl 4 methyl 3 5 dinitroaniline + H2O + Nitrite in the cytosol. 2 4 6 dinitrotoluene meisenheimer dihydrideTNT derived hydroxylamines condensation, spontaneous (no gene).
- N 2 methyl 3 5 dinitrophenyl 4 methyl 3 5 dinitroaniline [cytosol] + H+ [periplasm] => N 2 methyl 3 5 dinitrophenyl 4 methyl 3 5 dinitroaniline [extracellular space] + H+ [cytosol]. N  2 methyl 3 5 dinitrophenyl  4 methyl 3 5 dinitroaniline extrusion pump, no gene assigned.
- H+ + Nicotinamide adenine dinucleotide phosphate - reduced + 2 2 4 6 Trinitrotoluene => Nicotinamide adenine dinucleotide phosphate + 2 2 4 6 Trinitrotoluene Meisenheimer monohydride complex in the cytosol. TNT nitroreductase Meisenheimer monohydride complex forming, no gene assigned.
- H+ + Nicotinamide adenine dinucleotide phosphate - reduced + 2 2 4 6 Trinitrotoluene Meisenheimer monohydride complex => Nicotinamide adenine dinucleotide phosphate + 2 2 4 6 trinitrotoluene Meisenheimer dihydride complex in the cytosol. TNT nitroreductase Meisenheimer dihydride complex forming, no gene assigned.